One subsystem of 2702.495 (emmamglass/bacterialvaginosis_interactions), a genome-scale metabolic model of Gardnerella vaginalis: 3 reactions and 3 genes.
The model file names no subsystems; reactions are grouped by the subsystem or pathway that their identifiers have in BiGG, VMH, KEGG or MetaCyc, so a group may be only a fragment of its pathway.
The model names genes by KEGG entries, such as actz:CWT12_07370. These are probably homologs, not this organism's own genes.

reaction | equation | compartment | EC | gene rule | PMID
D-Mannose 6-phosphate 1,6-phosphomutase | D-Mannose1-phosphate <=> D-mannose-6-phosphate | cytosol | 5.4.2.8 | actz:CWT12_07370 | -
D-Fructose 1-phosphate D-glyceraldehyde-3-phosphate-lyase | D-fructose-1-phosphate <=> D-Glyceraldehyde + Glycerone-phosphate | cytosol | 4.1.2.13 | gva:HMPREF0424_0114 | -
ATP:D-fructose 6-phosphotransferase | ATP + D-Fructose <=> ADP + H+ + 6-O-phosphonato-beta-D-fructofuranose | cytosol | 2.7.1.1, 2.7.1.4 | gva:HMPREF0424_0462 | -

Genes: actz:CWT12_07370, gva:HMPREF0424_0114, gva:HMPREF0424_0462

Subsystem: Fructose and mannose metabolism